Organism: Saccharomyces cerevisiae S288C
Source: YMDB

## Reactions of these enzymes among the pathway's metabolites
1. PA(14:1(9Z)/14:1(9Z)) + Hydrogen Ion + Cytidine triphosphate => Pyrophosphate + CDP-DG(14:1(9Z)/14:1(9Z)); enzyme: Phosphatidate cytidylyltransferase (CDS1), Phosphatidate cytidylyltransferase, mitochondrial (TAM41)
2. CDP-DG(14:1(9Z)/14:1(9Z)) + Glycerol 3-phosphate => PGP(16:0/16:0) + Hydrogen Ion + Cytidine monophosphate; enzyme: CDP-diacylglycerol--glycerol-3-phosphate 3-phosphatidyltransferase (PGS1)
3. PGP(16:0/16:0) + water => phosphate + PG(16:0/16:0); enzyme: Phosphatidylglycerophosphatase GEP4, mitochondrial (GEP4)
4. PG(16:0/16:0) + CDP-DG(18:1(11Z)/22:1(9Z)) => Cytidine monophosphate + Hydrogen Ion + CL(14:1(9Z)/14:1(9Z)/18:1(11Z)/22:1(9Z)); enzyme: Cardiolipin synthase (CRD1)
5. CL(14:1(9Z)/14:1(9Z)/18:1(11Z)/22:1(9Z)) => 1-MLCL(0:0/16:0/16:0/16:0); enzyme: Cld1p (N1P9W4)
6. 2-MLCL(16:0/16:0/16:0/0:0) => CL(14:1(9Z)/14:1(9Z)/18:1(11Z)/22:1(9Z)); enzyme: Taz1p (N1NWI7)

## Proteins
Probable 1-acyl-sn-glycerol-3-phosphate acyltransferase (SLC1, YDL052C, P33333); Glycerol-3-phosphate O-acyltransferase 1 (GPT1, YBL011W, P32784); Glycerol-3-phosphate O-acyltransferase 2 (GPT2, YKR067W, P36148); Lysophospholipid acyltransferase (ALE1, YOR175C, Q08548); CDP-diacylglycerol--glycerol-3-phosphate 3-phosphatidyltransferase (PGS1, YCL004W, P25578); Phosphatidate cytidylyltransferase (CDS1, YBR029C, P38221); Cardiolipin synthase (CRD1, YDL142C, Q07560); Lipase 5 (TGL5, YOR081C, Q12043); Lipase 4 (TGL4, YKR089C, P36165); Phosphatidylglycerophosphatase GEP4, mitochondrial (GEP4, YHR100C, P38812); Taz1p (N1NWI7); Cld1p (N1P9W4); Mitochondrial distribution and morphology protein 35 (MDM35, YKL053C-A, O60200); Mitochondrial distribution and morphology protein 10 (MDM10, YAL010C, P18409); Maintenance of mitochondrial morphology protein 1 (MMM1, YLL006W, P41800); Mitochondrial distribution and morphology protein 34 (MDM34, YGL219C, P53083); Phosphatidate cytidylyltransferase, mitochondrial (TAM41, YGR046W, P53230); Protein UPS1, mitochondrial (UPS1, YLR193C, Q05776); Lysophosphatidic acid:oleoyl-CoA acyltransferase 1 (LOA1, YPR139C, Q06508); Mitochondrial distribution and morphology protein 12 (MDM12, YOL009C, Q92328)

## Metabolites
Coenzyme A; Glycerol 3-phosphate; Pyrophosphate; LPA(16:0/0:0); Cytidine triphosphate; Palmityl-CoA; Dihydroxyacetone phosphate; Cytidine monophosphate; NADPH; NADP; hexadec-2-enoyl-CoA; palmitoyl-CoA; hydron; water; phosphate; PA(16:0/16:1(9Z)); CL(14:1(9Z)/14:1(9Z)/18:1(11Z)/22:1(9Z)); 1-MLCL(0:0/16:0/16:0/16:0); 2-MLCL(16:0/16:0/16:0/0:0); CDP-DG(14:1(9Z)/14:1(9Z)); CDP-DG(18:1(11Z)/22:1(9Z)); PA(14:1(9Z)/14:1(9Z)); PGP(16:0/16:0); PG(16:0/16:0); Glycerone phosphate

Pathway: Cardiolipin Biosynthesis CL(14:1(9Z)/14:1(9Z)/18:1(11Z)/22:1(9Z)) (PW010664)